Pathway: Degradation of aromatic compounds - Salinibacterium sp. dk2585
KEGG pathway sald01220
Organism: Salinibacterium sp. dk2585 (Prokaryotes > Bacteria > Actinomycetota > Salinibacterium)
The steps and any description are KEGG's general ones. This genome's genes are matched to them by orthology.
Class: Pathway map

Microorganisms are known to be capable of degrading diverse chemical substances including man-made chemicals in the environment that are mostly aromatic compounds. This diagram illustrates combination patterns of reaction modules for biodegradation of aromatic compounds, consisting of three main types of ring dihydroxylation modules, followed by meta- or ortho-cleavage modules, together with an optional preprocessing module for converting methyl group to carboxyl group on the aromatic ring.

Catechol meta-cleavage, catechol => acetyl-CoA / 4-methylcatechol => propanoyl-CoA (module M00569, partly present):
1) Catechol => 2-Hydroxymuconate semialdehyde. Catechol + Oxygen <=> 2-Hydroxymuconate semialdehyde (R00816, EC 1.13.11.2). Catalysed by catechol 2,3-dioxygenase: FVA74_01845.
2) 2-Hydroxymuconate semialdehyde => 2-Hydroxymuconate. Reaction R02762. No gene is listed for this step.
3) 2-Hydroxymuconate <=> gamma-Oxalocrotonate (R03966, EC 5.3.2.6). Catalysed by 4-oxalocrotonate tautomerase: FVA74_00720.
4) gamma-Oxalocrotonate => 2-Hydroxy-2,4-pentadienoate. gamma-Oxalocrotonate <=> 2-Hydroxy-2,4-pentadienoate + CO2 (R02602, EC 4.1.1.77). Catalysed by 2-oxo-3-hexenedioate decarboxylase: FVA74_00730.
5) 2-Hydroxy-2,4-pentadienoate => 4-Hydroxy-2-oxopentanoate. 2-Hydroxy-2,4-pentadienoate + H2O <=> 4-Hydroxy-2-oxopentanoate (R02601, EC 4.2.1.80). Catalysed by 2-keto-4-pentenoate hydratase: FVA74_00725, FVA74_01590.
6) 4-Hydroxy-2-oxopentanoate => Pyruvate + Acetaldehyde. Acetaldehyde + Pyruvate <=> 4-Hydroxy-2-oxopentanoate (R00750, EC 4.1.3.39). Catalysed by 4-hydroxy 2-oxovalerate aldolase: dmpG (FVA74_01595).
7) Acetaldehyde => Acetyl-CoA. Acetaldehyde + CoA + NAD+ <=> Acetyl-CoA + NADH + H+ (R00228, EC 1.2.1.10). Catalysed by acetaldehyde dehydrogenase: FVA74_01600.
8) New starting compound: 4-Methylcatechol => 2-Hydroxy-5-methyl-cis,cis-muconic semialdehyde. 4-Methylcatechol + Oxygen <=> 2-Hydroxy-5-methyl-cis,cis-muconic semialdehyde (R05295, EC 1.13.11.2). Catalysed by catechol 2,3-dioxygenase: FVA74_01845.
9) 2-Hydroxy-5-methyl-cis,cis-muconic semialdehyde => 2-Hydroxy-5-methyl-cis,cis-muconate. Reaction R05353. No gene is listed for this step.
10) 2-Hydroxy-5-methyl-cis,cis-muconate <=> 2-Oxo-5-methyl-cis-muconate (R05389, EC 5.3.2.6). Catalysed by 4-oxalocrotonate tautomerase: FVA74_00720.
11) 2-Oxo-5-methyl-cis-muconate => 2-Hydroxy-cis-hex-2,4-dienoate. 2-Oxo-5-methyl-cis-muconate <=> 2-Hydroxy-cis-hex-2,4-dienoate + CO2 (R05374, EC 4.1.1.77). Catalysed by 2-oxo-3-hexenedioate decarboxylase: FVA74_00730.
12) 2-Hydroxy-cis-hex-2,4-dienoate => 4-Hydroxy-2-oxohexanoic acid. Reaction R05864. No gene is listed for this step.
13) 4-Hydroxy-2-oxohexanoic acid => Pyruvate + Propanal. Reaction R05298. No gene is listed for this step.
14) Propanal => Propanoyl-CoA. Reaction R09097. No gene is listed for this step.

Trans-cinnamate degradation, trans-cinnamate => acetyl-CoA (module M00545, partly present):
1) trans-Cinnamate => cis-3-(3-Carboxyethenyl)-3,5-cyclohexadiene-1,2-diol. trans-Cinnamate + Oxygen + NADH + H+ <=> cis-3-(3-Carboxyethenyl)-3,5-cyclohexadiene-1,2-diol + NAD+ (R06783, EC 1.14.12.19). Catalysed by 3-phenylpropionate/trans-cinnamate dioxygenase ferredoxin component: FVA74_06235.
2) cis-3-(3-Carboxyethenyl)-3,5-cyclohexadiene-1,2-diol => trans-2,3-Dihydroxycinnamate. Reaction R06785. No gene is listed for this step.
3) From the substrate of step 1: trans-Cinnamate => trans-3-Hydroxycinnamate. Reaction R06781. No gene is listed for this step.
4) trans-3-Hydroxycinnamate => trans-2,3-Dihydroxycinnamate. Reaction R06787. No gene is listed for this step.
5) trans-2,3-Dihydroxycinnamate => 2-Hydroxy-6-ketononatrienedioate. trans-2,3-Dihydroxycinnamate + Oxygen <=> 2-Hydroxy-6-ketononatrienedioate (R06788, EC 1.13.11.16). Catalysed by 2,3-dihydroxyphenylpropionate 1,2-dioxygenase: FVA74_01635.
6) 2-Hydroxy-6-ketononatrienedioate => 2-Hydroxy-2,4-pentadienoate. 2-Hydroxy-6-ketononatrienedioate + H2O <=> 2-Hydroxy-2,4-pentadienoate + Fumarate (R06789, EC 3.7.1.14). Catalysed by 2-hydroxy-6-oxonona-2,4-dienedioate hydrolase: FVA74_01630, FVA74_01640.
7) 2-Hydroxy-2,4-pentadienoate => 4-Hydroxy-2-oxopentanoate. Reaction R02601 (FVA74_00725, FVA74_01590), as in step 5 of module M00569.
8) 4-Hydroxy-2-oxopentanoate => Acetaldehyde. Reaction R00750 (dmpG), as in step 6 of module M00569.
9) Acetaldehyde => Acetyl-CoA. Reaction R00228 (FVA74_01600), as in step 7 of module M00569.

Xylene degradation, xylene => methylbenzoate (module M00537, partly present):
1) p-Xylene => 4-Methylbenzyl alcohol. Reaction R05288. No gene is listed for this step.
2) 4-Methylbenzyl alcohol => p-Tolualdehyde. 4-Methylbenzyl alcohol + NAD+ <=> p-Tolualdehyde + NADH + H+ (R05282, EC 1.1.1.90). Catalysed by aryl-alcohol dehydrogenase: FVA74_02530.
3) p-Tolualdehyde => Toluate. p-Tolualdehyde + NADP+ + H2O <=> Toluate + NADPH + H+ (R05289, EC 1.2.1.28). Catalysed by benzaldehyde dehydrogenase (NAD): FVA74_01420, FVA74_01585, FVA74_03345.
4) New starting compound: o-Xylene => 2-Methylbenzyl alcohol. Reaction R05442. No gene is listed for this step.
5) 2-Methylbenzyl alcohol => 2-Methylbenzaldehyde. 2-Methylbenzyl alcohol + NAD+ <=> 2-Methylbenzaldehyde + NADH + H+ (R05348, EC 1.1.1.90). Catalysed by aryl-alcohol dehydrogenase: FVA74_02530.
6) 2-Methylbenzaldehyde => o-Toluate. 2-Methylbenzaldehyde + NADP+ + H2O <=> o-Toluate + NADPH + H+ (R05663, EC 1.2.1.28). Catalysed by benzaldehyde dehydrogenase (NAD): FVA74_01420, FVA74_01585, FVA74_03345.
7) New starting compound: m-Xylene => 3-Methylbenzyl alcohol. Reaction R05443. No gene is listed for this step.
8) 3-Methylbenzyl alcohol => 3-Methylbenzaldehyde. 3-Methylbenzyl alcohol + NAD+ <=> 3-Methylbenzaldehyde + NADH + H+ (R05347, EC 1.1.1.90). Catalysed by aryl-alcohol dehydrogenase: FVA74_02530.
9) 3-Methylbenzaldehyde => m-Methylbenzoate. 3-Methylbenzaldehyde + NADP+ + H2O <=> m-Methylbenzoate + NADPH + H+ (R05664, EC 1.2.1.28). Catalysed by benzaldehyde dehydrogenase (NAD): FVA74_01420, FVA74_01585, FVA74_03345.

Toluene degradation, toluene => benzoate (module M00538, partly present):
1) Toluene => Benzyl alcohol. Reaction R02550. No gene is listed for this step.
2) Benzyl alcohol => Benzaldehyde. Benzyl alcohol + NAD+ <=> Benzaldehyde + NADH + H+ (R01763, EC 1.1.1.90). Catalysed by aryl-alcohol dehydrogenase: FVA74_02530.
3) Benzaldehyde => Benzoate. Benzaldehyde + NAD+ + H2O <=> Benzoate + NADH + H+ (R01419, EC 1.2.1.28). Catalysed by benzaldehyde dehydrogenase (NAD): FVA74_01420, FVA74_01585, FVA74_03345.

Further reactions:
Succinate + 2-Hydroxy-2,4-pentadienoate => 2-Hydroxy-6-oxonona-2,4-diene-1,9-dioate. 2-Hydroxy-2,4-pentadienoate + Succinate <=> 2-Hydroxy-6-oxonona-2,4-diene-1,9-dioate + H2O (R02603, EC 3.7.1.14). Catalysed by 2-hydroxy-6-oxonona-2,4-dienedioate hydrolase: FVA74_01630, FVA74_01640.
3,4-Dihydroxybenzoate => 3-Carboxy-cis,cis-muconate. 3,4-Dihydroxybenzoate + Oxygen <=> 3-Carboxy-cis,cis-muconate (R01631, EC 1.13.11.3). Catalysed by protocatechuate 3,4-dioxygenase, alpha subunit: pcaG (FVA74_09255); protocatechuate 3,4-dioxygenase, beta subunit: pcaH (FVA74_09260).
3-Carboxy-cis,cis-muconate => 2-Carboxy-2,5-dihydro-5-oxofuran-2-acetate. 2-Carboxy-2,5-dihydro-5-oxofuran-2-acetate <=> 3-Carboxy-cis,cis-muconate (R03307, EC 5.5.1.2). Catalysed by 3-carboxy-cis,cis-muconate cycloisomerase: FVA74_09250.
2-Carboxy-2,5-dihydro-5-oxofuran-2-acetate => 2-Oxo-2,3-dihydrofuran-5-acetate. 2-Carboxy-2,5-dihydro-5-oxofuran-2-acetate <=> 2-Oxo-2,3-dihydrofuran-5-acetate + CO2 (R03470, EC 4.1.1.44). Catalysed by 4-carboxymuconolactone decarboxylase: pcaC (FVA74_09240).
4-Hydroxybenzoate => 3,4-Dihydroxybenzoate. 4-Hydroxybenzoate + Oxygen + NADPH + H+ <=> 3,4-Dihydroxybenzoate + NADP+ + H2O (R01298, EC 1.14.13.2). Catalysed by p-hydroxybenzoate 3-monooxygenase: FVA74_11660.
2,3-Dihydroxytoluene => 2-Hydroxy-6-keto-2,4-heptadienoate. 2,3-Dihydroxytoluene + Oxygen <=> 2-Hydroxy-6-keto-2,4-heptadienoate (R04089, EC 1.13.11.2). Catalysed by catechol 2,3-dioxygenase: FVA74_01845.
3-Hydroxybenzaldehyde => 3-Hydroxybenzoate. 3-Hydroxybenzaldehyde + NAD+ + H2O <=> 3-Hydroxybenzoate + NADH + H+ (R07667, EC 1.2.1.28). Catalysed by benzaldehyde dehydrogenase (NAD): FVA74_01420, FVA74_01585, FVA74_03345.
4-Hydroxyphenylacetate => 3,4-Dihydroxyphenylacetate. 4-Hydroxyphenylacetate + Oxygen + NADH + H+ <=> 3,4-Dihydroxyphenylacetate + NAD+ + H2O (R02698, EC 1.14.14.9). Catalysed by 4-hydroxyphenylacetate 3-monooxygenase: FVA74_01440.
3-Hydroxy-5,9,17-trioxo-4,5:9,10-disecoandrosta-1(10),2-dien-4-oate => 3-[(3aS,4S,7aS)-7a-Methyl-1,5-dioxo-octahydro-1H-inden-4-yl]propanoate. 3-Hydroxy-5,9,17-trioxo-4,5:9,10-disecoandrosta-1(10),2-dien-4-oate + H2O <=> 3-[(3aS,4S,7aS)-7a-Methyl-1,5-dioxo-octahydro-1H-inden-4-yl]propanoate + (2Z,4Z)-2-Hydroxyhexa-2,4-dienoate (R09883, EC 3.7.1.17). Catalysed by 4,5:9,10-diseco-3-hydroxy-5,9,17-trioxoandrosta-1(10),2-diene-4-oate hydrolase: FVA74_01355.
3-Vinylcatechol => 2-Hydroxy-6-oxoocta-2,4,7-trienoate. 3-Vinylcatechol + Oxygen <=> 2-Hydroxy-6-oxoocta-2,4,7-trienoate (R05404, EC 1.13.11.2). Catalysed by catechol 2,3-dioxygenase: FVA74_01845.
2,4-Dichlorophenol => 3,5-Dichlorocatechol. 2,4-Dichlorophenol + Oxygen + NADPH + H+ <=> 3,5-Dichlorocatechol + NADP+ + H2O (R03997, EC 1.14.13.20). Catalysed by 2,4-dichlorophenol 6-monooxygenase: FVA74_01625.
4-Chlorophenol => 4-Chlorocatechol. 4-Chlorophenol + Oxygen + NADPH + H+ <=> 4-Chlorocatechol + NADP+ + H2O (R05441, EC 1.14.13.20). Catalysed by 2,4-dichlorophenol 6-monooxygenase: FVA74_01625.
3-(2,3-Dihydroxyphenyl)propanoate => 2-Hydroxy-6-oxonona-2,4-diene-1,9-dioate. 3-(2,3-Dihydroxyphenyl)propanoate + Oxygen <=> 2-Hydroxy-6-oxonona-2,4-diene-1,9-dioate (R04376, EC 1.13.11.16). Catalysed by 2,3-dihydroxyphenylpropionate 1,2-dioxygenase: FVA74_01635.
Phenylpropanoate => cis-3-(Carboxy-ethyl)-3,5-cyclo-hexadiene-1,2-diol. Phenylpropanoate + Oxygen + NADH + H+ <=> cis-3-(Carboxy-ethyl)-3,5-cyclo-hexadiene-1,2-diol + NAD+ (R06782, EC 1.14.12.19). Catalysed by 3-phenylpropionate/trans-cinnamate dioxygenase ferredoxin component: FVA74_06235.
